One subsystem of 192222.6 (emmamglass/ProbioticsAndWomensHealth), a genome-scale metabolic model of Campylobacter jejuni subsp. jejuni NCTC 11168 = ATCC 700819: 23 reactions and 20 genes.
The model file names no subsystems; reactions are grouped by the subsystem or pathway that their identifiers have in BiGG, VMH, KEGG or MetaCyc, so a group may be only a fragment of its pathway.
Gene identifiers with a prefix, such as lagg:B0E33_10030, appear to be sequence matches in KEGG and can belong to other species.

1. 4-Guanidinobutanamide amidohydrolase, EC 3.5.1.4
   4-Guanidinobutanamide + H2O -> 4-Guanidinobutanoate + NH3  (cytosol)
   Genes: lagg:B0E33_10030 or vei:Veis_0353

2. carboxyspermidine carboxy-lyase (spermidine-forming), EC 4.1.1.-, 4.1.1.96
   (2S)-2-amino-5-[(3-aminopropyl)amino]pentanoate + H+ -> Spermidine + CO2  (cytosol)
   Genes: cje:Cj1515c

3. carboxynorspermidine carboxy-lyase (norspermidine-forming), EC 4.1.1.-, 4.1.1.96
   (2S)-2-amino-4-[(3-aminopropyl)amino]butanoate + H+ -> Bis(3-aminopropyl)amine + CO2  (cytosol)
   Genes: cje:Cj1515c

4. Urea-1-carboxylate amidohydrolase, EC 3.5.1.54
   Allophanate + H2O + 3 H+ -> 2 CO2 + 2 NH3  (cytosol)
   Genes: acb:A1S_1269 or rru:Rru_A1505

5. Carbamoyl-phosphate:L-ornithine carbamoyltransferase, EC 2.1.3.3
   Ornithine + Carbamoylphosphate -> Citrulline + Phosphate + H+  (cytosol)
   Genes: cje:Cj0994c

6. ARGDC, EC 4.1.1.19
   L-Arginine + H+ <-> Agmatine + CO2  (cytosol)
   Genes: cje:Cj0764c

7. AGMATINE-DEIMINASE-RXN, EC 3.5.3.12
   H2O + Agmatine -> NH3 + N-Carbamoylputrescine  (cytosol)
   Genes: cje:Cj0949c

8. N-Carbamoylputrescine amidohydrolase, EC 3.5.1.53
   N-Carbamoylputrescine + H2O + 2 H+ -> CO2 + NH3 + Putrescine  (cytosol)
   Genes: cje:Cj0947c

9. Acetyl-Coa:Putrescine N-Acetyltransferase, EC 2.3.1.57
   Putrescine + Acetyl-CoA -> N-Acetylputrescine + CoA + H+  (cytosol)
   Genes: fnu:FN1057

10. 1-pyrroline-5-carboxylate reductase, EC 1.5.1.2
   L-Proline + NADP <-> 1-Pyrroline-5-carboxylate + NADPH + 2 H+  (cytosol)
   Genes: cje:Cj1076

11. 1-pyrroline-5-carboxylate reductase, EC 1.5.1.2
   NAD + L-Proline <-> NADH + 2 H+ + 1-Pyrroline-5-carboxylate  (cytosol)
   Genes: cje:Cj1076

12. HPROa, EC 1.5.1.2
   trans-4-Hydroxy-L-proline + NAD <-> 3-Hydroxy-L-1-pyrroline-5-carboxylate + NADH + 2 H+  (cytosol)
   Genes: cje:Cj1076

13. L-hydroxyproline dehydrogenase (NADP), EC 1.5.1.2
   NADP + trans-4-Hydroxy-L-proline <-> NADPH + 2 H+ + 3-Hydroxy-L-1-pyrroline-5-carboxylate  (cytosol)
   Genes: cje:Cj1076

14. Proline Racemase, EC 5.1.1.4
   L-Proline -> D-Proline  (cytosol)
   Genes: hdi:HDIA_0807

15. L-erythro-4-Hydroxyglutamate:NAD+ oxidoreductase, EC 1.5.1.12, 1.5.99.8
   4-Hydroxy-L-glutamate + NADH + 2 H+ <-> L-4-Hydroxyglutamatesemialdehyde + H2O + NAD  (cytosol)
   Genes: cje:Cj1503c

16. 2-N-acetyl-L-ornithine:2-oxoglutarate 5-aminotransferase, EC 2.6.1.11
   N-Acetylornithine + 2-Oxoglutarate <-> L-Glutamate + 2-Acetamido-5-oxopentanoate  (cytosol)
   Genes: cjej:N564_00212

17. ATP-L-glutamate 5-phosphotransferase, EC 2.7.2.11
   ATP + L-Glutamate <-> L-Glutamyl 5-phosphate + ADP  (cytosol)
   Genes: cje:Cj0097

18. Glutamate-5-Semialdehyde Dehydrogenase, Glyoxysome, EC 1.2.1.41
   NADPH + H+ + L-Glutamyl 5-phosphate -> L-Glutamate5-semialdehyde + NADP + Phosphate  (cytosol)
   Genes: cje:Cj0558c

19. L-Glutamate 5-semialdehyde:NAD+ oxidoreductase, EC 1.2.1.88, 1.5.1.12
   H2O + NAD + L-Glutamate5-semialdehyde <-> NADH + L-Glutamate + 2 H+  (cytosol)
   Genes: cje:Cj1503c

20. Amino-Acid N-Acetyltransferase, EC 2.3.1.1
   Acetyl-CoA + L-Glutamate -> N-Acetyl-L-glutamate + CoA + H+  (cytosol)
   Genes: cje:Cj0225

21. ACETYLGLUTKIN-RXN, EC 2.7.2.8
   ATP + N-Acetyl-L-glutamate <-> n-acetylglutamyl-phosphate + ADP  (cytosol)
   Genes: cji:CJSA_0203

22. N-Acetyl-G-Glutamyl-Phosphate Reductase, Irreversible, Mitochondrial, EC 1.2.1.38
   NADPH + H+ + n-acetylglutamyl-phosphate <-> 2-Acetamido-5-oxopentanoate + NADP + Phosphate  (cytosol)
   Genes: cje:Cj0224

23. L-erythro-4-Hydroxyglutamate:2-oxoglutarate aminotransferase, EC 2.6.1.1, 2.6.1.23
   (2S,4R)-2-amino-4-hydroxypentanedioate + 2-Oxoglutarate <-> (2R)-2-hydroxy-4-oxopentanedioate + L-Glutamate  (cytosol)
   Genes: cje:Cj0762c

Genes: lagg:B0E33_10030, vei:Veis_0353, fnu:FN1057, cje:Cj1515c, acb:A1S_1269, rru:Rru_A1505, cje:Cj0994c, cje:Cj0764c, cje:Cj1076, cje:Cj0947c, cje:Cj0097, hdi:HDIA_0807, cje:Cj0225, cji:CJSA_0203, cje:Cj0558c, cje:Cj0224, cje:Cj0949c, cje:Cj1503c, cjej:N564_00212, cje:Cj0762c

Subsystem: Arginine and proline metabolism